Cardiolipin Biosynthesis CL(8:0/11:0/20:0/22:0) (SMP0226760)

Organism: Homo sapiens
Category: Metabolite Pathway / Metabolic

Reactions among these elements
1. Dihydroxyacetone phosphate + NADH => Glycerol 3-phosphate + NAD; catalyst: Glycerol-3-phosphate dehydrogenase [NAD(+)], cytoplasmic (GPD1)
2. Octanoyl-CoA + Glycerol 3-phosphate => Coenzyme A + LysoPA(8:0/0:0); catalyst: Glycerol-3-phosphate acyltransferase (GPAM)

Proteins
Glycerol-3-phosphate dehydrogenase [NAD(+)], cytoplasmic (GPD1, P21695); 1-Acyl-sn-glycerol-3-phosphate acyltransferase epsilon (AGPAT5, Q9NUQ2); Phosphatidate cytidylyltransferase 2 (CDS2, O95674); CDP-diacylglycerol--glycerol-3-phosphate 3-phosphatidyltransferase, mitochondrial (PGS1, Q32NB8); Phosphatidylglycerophosphatase and protein-tyrosine phosphatase 1 (PTPMT1, Q8WUK0); Cardiolipin synthase (CRLS1, Q9UJA2); Glycerol-3-phosphate acyltransferase

Genes in the diagram
GPAM

Metabolites
CDP-DG(20:0/22:0); Coenzyme A; Cytidine monophosphate; Cytidine triphosphate; Dihydroxyacetone phosphate; Glycerol 3-phosphate; Hydrogen Ion; LysoPA(8:0/0:0); NAD; NADH; Octanoyl-CoA; PG(16:0/16:0); Phosphate; Pyrophosphate; Undecanoyl-CoA; Water

Summary
Cardiolipin (CL) is an important component of the inner mitochondrial membrane where it constitutes about 20% of the total lipid composition. It is essential for the optimal function of numerous enzymes that are involved in mitochondrial energy metabolism (Wikipedia). Cardiolipin biosynthesis occurs mainly in the mitochondria, but there also exists an alternative synthesis route for CDP-diacylglycerol that takes place in the endoplasmic reticulum. This second route may supplement this pathway. All membrane-localized enzymes are coloured dark green in the image. First, dihydroxyacetone phosphate (or glycerone phosphate) from glycolysis is used by the cytosolic enzyme glycerol-3-phosphate dehydrogenase [NAD(+)] to synthesize sn-glycerol 3-phosphate. Second, the mitochondrial outer membrane enzyme glycerol-3-phosphate acyltransferase esterifies an acyl-group to the sn-1 position of sn-glycerol 3-phosphate to form 1-acyl-sn-glycerol 3-phosphate (lysophosphatidic acid or LPA). Third, the enzyme 1-acyl-sn-glycerol-3-phosphate acyltransferase converts LPA into phosphatidic acid (PA or 1,2-diacyl-sn-glycerol 3-phosphate) by esterifying an acyl-group to the sn-2 position of the glycerol backbone. PA is then transferred to the inner mitochondrial membrane to continue cardiolipin synthesis. Fourth, magnesium-dependent phosphatidate cytidylyltransferase catalyzes the conversion of PA into CDP-diacylglycerol. Fifth, CDP-diacylglycerol--glycerol-3-phosphate 3-phosphatidyltransferase synthesizes phosphatidylglycerophosphate (PGP). Sixth, phosphatidylglycerophosphatase and protein-tyrosine phosphatase dephosphorylates PGP to form phosphatidylglycerol (PG). Last, cardiolipin synthase catalyzes the synthesis of cardiolipin by transferring a phosphatidyl group from a second CDP-diacylglycerol to PG. It requires a divalent metal cation cofactor.

References
PMID 16678169, PMID 21173190, PMID 22409430, PMID 18238778, PMID 16460752, PMID 24549054, PMID 7772607, PMID 14702039, PMID 17974005